Aminobenzoate degradation in Lactiplantibacillus plantarum
Subsystem of Lactobacillus plantarum strain RI-511 (Tjmoutinho/Lactobacillus), a genome-scale metabolic model of Lactiplantibacillus plantarum. It holds 3 reactions and 2 genes.
The model file names no subsystems; reactions are grouped by the subsystem or pathway that their identifiers have in BiGG, VMH, KEGG or MetaCyc, so a group may be only a fragment of its pathway.

- H2O + Benzamide → NH3 + Benzoate in the cytosol. Acylamide aminohydrolase (EC 3.5.1.4), encoded by 1590_._374_._peg_._2828.
- H2O + DNTP ⇌ H+ + PNP + DETP in the cytosol. rxn03721 (EC 3.1.8.1), encoded by 1590_._374_._peg_._428.
- H2O + Paraoxon ⇌ H+ + PNP + Diethylphosphoric acid in the cytosol. rxn03837 (EC 3.1.8.1), encoded by 1590_._374_._peg_._428.

Genes: 1590_._374_._peg_._2828, 1590_._374_._peg_._428